Gvaginalis_draftGEM_v4 (V-Varga/Vaginomics__GEMs_MCMM): Sphingolipid metabolism
Organism: an organism or community that the file does not name
3 reactions and 6 genes.

- H2O + Lactosylceramide ⇌ D_Galactose + Glucosylceramide in the system. beta D Galactosyl 1 4 beta D glucosylceramide galactohydrolase (EC 3.2.1.23), encoded by Gvaginalis_WP_009993823.1 or Gvaginalis_WP_009993889.1 or HMPREF9231_1385. Included by getKEGGModelForOrganism (without HMMs)
- N_Acetylneuraminate + Galactosylceramide ⇌ H2O + GM4 in the system. Acylneuraminyl_hydrolase (EC 3.2.1.18), encoded by Gvaginalis_WP_013399386.1 or HMPREF9231_0063. Included by getKEGGModelForOrganism (without HMMs)
- H2O + Gangliotriaosylceramide II3 sulfate ⇌ N Acetyl D galactosamine + Lactosylceramide_sulfate in the system. gangliotriaosylceramide II3 sulfate N acetylgalactosaminohydrolase (EC 3.2.1.52), encoded by Gvaginalis_WP_009994129.1. Included by getKEGGModelForOrganism (using HMMs)